1768.39 (emmamglass/ProbioticsAndWomensHealth): Styrene degradation
Organism: Mycobacterium kansasii
6 reactions and 16 genes.
The model file names no subsystems; reactions are grouped by the subsystem or pathway that their identifiers have in BiGG, VMH, KEGG or MetaCyc, so a group may be only a fragment of its pathway.
The model names genes by KEGG entries, such as reu:Reut_B5807. These are probably homologs, not this organism's own genes.

reaction | equation | compartment | EC | gene rule | PMID
rxn03704_c: rxn03704 | 3-Vinylcatechol + O2 → 2-Hydroxy-6-oxoocta-2,4,7-trienoate + H+ | cytosol | 1.13.11.2 | reu:Reut_B5807 | -
rxn03663_c: 2-Hydroxy-6-oxoocta-2,4,7-trienoate formylhydrolase | 2-Hydroxy-6-oxoocta-2,4,7-trienoate + H2O → Acrylate + H+ + Oxopent-4-enoate | cytosol | 3.7.1.9 | hch:HCH_03715 or myo:OEM_07480 or pat:Patl_0074 or pmes:FX988_02538 | -
rxn03799_c: rxn03799 | Acetyl-CoA + Acrylate ⇌ Acetate + Acrylyl-CoA | cytosol | 2.8.3.12 | mkn:MKAN_11940 or sini:GT972_08450 | -
rxn07644_c: 2-phenylacetamide hydro-lyase (nitrile-forming) | Benzyl cyanide + H2O ⇌ 2-Phenylacetamide | cytosol | 4.2.1.84 | shy:SHJG_0832 or bbar:RHAL1_02254 | -
rxn31933_c: Nitrile hydratase | Vinyl cyanide + H2O ⇌ Acrylamide | cytosol | 4.2.1.84 | shy:SHJG_0832 or bbar:RHAL1_02254 | -
rxn38278_c: Acrylamidase | Acrylamide + H2O → NH3 + Acrylate | cytosol | 3.5.1.4 | mkn:MKAN_11480 or mkn:MKAN_10420 or mkn:MKAN_06715 or lagg:B0E33_10030 or mkn:MKAN_04770 or mkn:MKAN_24340 or mkn:MKAN_10930 | -